Model Exported from COBRA Toolbox (hongzhonglu/yeast_GEM_multi_omics_analysis): Complex alcohol metabolism
Organism: Saccharomyces cerevisiae S288C
10 reactions and 12 genes.

1. 3-methyl-2-oxobutanoate decarboxylase (r_0062)
   3-methyl-2-oxobutanoate + H+ => CO2 + isobutyraldehyde  (cytoplasm)
   Genes: PDC6 or PDC1 or PDC5

2. aldehyde dehydrogenase (isobutyl alcohol, NAD) (r_0182)
   H+ + isobutyraldehyde + NADH => isobutanol + NAD  (cytoplasm)
   Genes: ADH5 or SFA1 or ADH1

3. 3-methyl-2-oxopentanoate decarboxylase (r_0064)
   (S)-3-methyl-2-oxopentanoate + H+ => 2-methylbutanal + CO2  (cytoplasm)
   Genes: THI3 or PDC6 or PDC1 or PDC5

4. aldehyde dehydrogenase (2-methylbutanol, NAD) (r_0166)
   2-methylbutanal + H+ + NADH => 2-methylbutanol + NAD  (cytoplasm)
   Genes: ADH5 or SFA1 or ADH1

5. aldehyde dehydrogenase (2-methylbutanol, NADP) (r_0168)
   2-methylbutanal + H+ + NADPH => 2-methylbutanol + NADP(+)  (cytoplasm)
   Genes: ADH7 or YPR1 or ADH6

6. 4-methyl-2-oxopentanoate decarboxylase (r_0072)
   4-methyl-2-oxopentanoate + H+ => 3-methylbutanal + CO2  (cytoplasm)
   Genes: THI3
   Note: MetaNetX ID curated (PR #220)

7. aldehyde dehydrogenase (isoamyl alcohol, NAD) (r_0179)
   3-methylbutanal + H+ + NADH => isoamylol + NAD  (cytoplasm)
   Genes: ADH5 or SFA1 or ADH1
   Note: MetaNetX ID curated (PR #220)

8. aldehyde dehydrogenase (2-methylbutanol, NAD) (r_0167)
   2-methylbutanal + H+ + NADH => 2-methylbutanol + NAD  (cytoplasm)
   Genes: ADH4 or ADH3

9. aldehyde dehydrogenase (isoamyl alcohol, NAD) (r_0180)
   3-methylbutanal + H+ + NADH => isoamylol + NAD  (cytoplasm)
   Genes: ADH4 or ADH3
   Note: MetaNetX ID curated (PR #220)

10. aldehyde dehydrogenase (isobutyl alcohol, NAD) (r_0183)
   H+ + isobutyraldehyde + NADH => isobutanol + NAD  (cytoplasm)
   Genes: ADH4 or ADH3

Genes: PDC6, PDC1, PDC5, THI3, ADH5, SFA1, ADH1, ADH4, ADH3, ADH7, YPR1, ADH6